One subsystem of Model Exported from COBRA Toolbox (emilpaulitz/PCM), a genome-scale metabolic model of an organism or community that the file does not name: 28 reactions and 44 genes.

1. carbamoyl-phosphate:L-aspartate carbamoyltransferase, EC 2.1.3.2
   Aspartate + Carbamoyl phosphate → Orthophosphate + H+, proton + N-Carbamoyl-L-aspartate  (chloroplast)
   Genes: EZV62_004069 or lcl_VAHF01000002.1_prot_TXG69131.1_988 or lcl_VAHF01000002.1_prot_TXG69133.1_990 or lcl_VAHF01000002.1_prot_TXG69134.1_991

2. ATP:dTDP phosphotransferase, EC 2.7.4.6
   Adenosine 5-triphosphate + H+, proton + dTDP ⇌ Adenosine 5-diphosphate + dTTP  (chloroplast)
   Genes: EZV62_023850 or lcl_VAHF01000011.1_prot_TXG50672.1_514 or lcl_VAHF01000011.1_prot_TXG51326.1_1168

3. ATP:UMP phosphotransferase, EC 2.7.4.14, 2.7.4.22
   Adenosine 5-triphosphate + Uridine 5-phosphate ⇌ Adenosine 5-diphosphate + Uridine diphosphate  (chloroplast)
   Genes: EZV62_015029

4. ATP:dCDP phosphotransferase, EC 2.7.4.6
   Adenosine 5-triphosphate + H+, proton + dCDP ⇌ Adenosine 5-diphosphate + dCTP  (chloroplast)
   Genes: EZV62_023850 or lcl_VAHF01000011.1_prot_TXG50672.1_514 or lcl_VAHF01000011.1_prot_TXG51326.1_1168

5. ATP:dUDP phosphotransferase, EC 2.7.4.6
   Adenosine 5-triphosphate + dUDP ⇌ Adenosine 5-diphosphate + dUTP  (chloroplast)
   Genes: EZV62_023850 or lcl_VAHF01000011.1_prot_TXG50672.1_514 or lcl_VAHF01000011.1_prot_TXG51326.1_1168

6. ATP:CMP phosphotransferase, EC 2.7.4.14, 2.7.4.25
   Adenosine 5-triphosphate + Cytidine 5-monophosphate ⇌ Adenosine 5-diphosphate + CDP  (chloroplast)
   Note: Imported from aragem model, gpr from Uniprot

7. ATP:CDP phosphotransferase, EC 2.7.4.6
   Adenosine 5-triphosphate + CDP → Adenosine 5-diphosphate + Cytidine triphosphate  (chloroplast)
   Genes: EZV62_023850 or lcl_VAHF01000011.1_prot_TXG50672.1_514 or lcl_VAHF01000011.1_prot_TXG51326.1_1168

8. dUTP nucleotidohydrolase, EC 3.6.1.39
   H2O, water + dUTP → Orthophosphate + H+, proton + dUDP  (chloroplast)
   Genes: atpB_ATP_synthase_CF1_beta_subunit or lcl_VAHF01000001.1_prot_TXG73248.1_1827 or lcl_VAHF01000001.1_prot_TXG73372.1_1951 or lcl_VAHF01000002.1_prot_TXG71127.1_2984 or lcl_VAHF01000003.1_prot_TXG65331.1_250 or lcl_VAHF01000005.1_prot_TXG60897.1_185 or lcl_VAHF01000007.1_prot_TXG57626.1_170 or lcl_VAHF01000007.1_prot_TXG58655.1_1199 or lcl_VAHF01000008.1_prot_TXG55731.1_1 or lcl_VAHF01000008.1_prot_TXG56991.1_1261 or lcl_VAHF01000009.1_prot_TXG54239.1_726 or lcl_VAHF01000009.1_prot_TXG54444.1_931 or lcl_VAHF01000009.1_prot_TXG54847.1_1334 or lcl_VAHF01000009.1_prot_TXG55006.1_1493 or lcl_VAHF01000010.1_prot_TXG51944.1_127 or lcl_VAHF01000010.1_prot_TXG53506.1_1689 or lcl_VAHF01000012.1_prot_TXG48612.1_146 or lcl_VAHF01000013.1_prot_TXG47523.1_784 or ndhK_NADH
   Note: Evidence and GPR from Uniprot or BRENDA

9. 5,6-Dihydrouracil:NADP+ oxidoreductase, EC 1.3.1.2
   Nicotinamide adenine dinucleotide phosphate + 5,6-Dihydrouracil ⇌ Nicotinamide adenine dinucleotide phosphate - reduced + H+, proton + Uracil  (chloroplast)
   Genes: lcl_VAHF01000011.1_prot_TXG50934.1_776

10. 5,6-Dihydrothymine:NADP+ oxidoreductase, EC 1.3.1.2
   Nicotinamide adenine dinucleotide phosphate + (R)-5,6-Dihydrothymine ⇌ Nicotinamide adenine dinucleotide phosphate - reduced + H+, proton + Thymine  (chloroplast)
   Genes: lcl_VAHF01000011.1_prot_TXG50934.1_776

11. dUTP nucleotidohydrolase, EC 3.6.1.23
   H2O, water + H+, proton + dUTP → Diphosphate, Pyrophosphate + dUMP  (chloroplast)
   Genes: unknown gene
   Note: Evidence and GPR from Uniprot or BRENDA

12. orotidine-5'-phosphate:diphosphate phospho-alpha-D-ribosyl-transferase, EC 2.4.2.10
   Diphosphate, Pyrophosphate + Orotidine 5'-phosphate ⇌ 2 H+, proton + 5-Phosphoribosyl 1-pyrophosphate + Orotate  (chloroplast)
   Genes: Potri.003G198500 or Potri.001G026300
   Note: Evidence and GPR from Uniprot or BRENDA

13. 3-ureidopropanoate amidohydrolase, EC 3.5.1.6
   H2O, water + H+, proton + 3-Ureidopropionate → CO2, carbon dioxide + Ammonia + beta-Alanine  (chloroplast)
   Genes: unknown gene
   Note: Evidence and GPR from Uniprot or BRENDA

14. cytidine aminohydrolase, EC 3.5.4.5
   H2O, water + H+, proton + Cytidine → Ammonia + Uridine  (chloroplast)
   Genes: Potri.006G150600 or Potri.018G066400
   Note: Evidence and GPR from Uniprot or BRENDA

15. ATP:uridine 5'-phosphotransferase, EC 2.7.1.213, 2.7.1.48
   Adenosine 5-triphosphate + Uridine → Adenosine 5-diphosphate + H+, proton + Uridine 5-phosphate  (chloroplast)
   Genes: lcl_VAHF01000009.1_prot_TXG54847.1_1334
   Note: Imported from aragem model, gpr from Uniprot

16. UTP:formate 2'-oxidoreductase, EC 1.1.98.6
   Formate + Uridine triphosphate + H+, proton → H2O, water + CO2, carbon dioxide + dUTP  (chloroplast)
   Note: Evidence and GPR from Uniprot or BRENDA

17. 5,6-dihydrouracil amidohydrolase, EC 3.5.2.2
   H2O, water + 5,6-Dihydrouracil ⇌ 3-Ureidopropionate  (chloroplast)
   Genes: unknown gene
   Note: Evidence and GPR from Uniprot or BRENDA

18. deoxycytidine aminohydrolase, EC 3.5.4.5
   H2O, water + H+, proton + Deoxycytidine → Ammonia + Deoxyuridine  (chloroplast)
   Genes: Potri.006G150600 or Potri.018G066400
   Note: Evidence and GPR from Uniprot or BRENDA

19. uracil hydro-lyase (adding D-ribose 5-phosphate;pseudouridine-5'-phosphate-forming), EC 4.2.1.70
   2 H+, proton + Uracil + D-Ribose 5-phosphate ⇌ H2O, water + Pseudouridine 5'-phosphate  (chloroplast)
   Genes: Potri.013G154200 or Potri.009G048600 or Potri.002G014366 or Potri.005G199300 or Potri.002G014432 or Potri.005G247000 or Potri.001G254001
   Note: Evidence and GPR from Uniprot or BRENDA

20. dCTP aminohydrolase, EC 3.5.4.13
   H2O, water + dCTP → Ammonia + 3 H+, proton + dUTP  (chloroplast)
   Note: Evidence and GPR from Uniprot or BRENDA

21. ATP:pseudouridine 5'-phosphotransferase, EC 2.7.1.83
   Adenosine 5-triphosphate + H+, proton + Pseudouridine → Adenosine 5-diphosphate + Pseudouridine 5'-phosphate  (chloroplast)
   Genes: Potri.004G151600 or Potri.004G152100
   Note: Evidence and GPR from Uniprot or BRENDA

22. dCMP aminohydrolase, EC 3.5.4.12
   H2O, water + H+, proton + dCMP → Ammonia + dUMP  (chloroplast)
   Genes: Potri.012G097800 or Potri.015G096400
   Note: Evidence and GPR from Uniprot or BRENDA

23. GTP:uridine 5'-phosphotransferase, EC 2.7.1.48
   Guanosine triphosphate + Uridine → Guanosine diphosphate + H+, proton + Uridine 5-phosphate  (chloroplast)
   Genes: lcl_VAHF01000009.1_prot_TXG54847.1_1334
   Note: Imported from aragem model, gpr from Uniprot

24. ATP:UDP phosphotransferase, EC 2.7.4.6
   Adenosine 5-triphosphate + Uridine diphosphate → Adenosine 5-diphosphate + Uridine triphosphate  (chloroplast)
   Genes: EZV62_023850 or lcl_VAHF01000011.1_prot_TXG50672.1_514 or lcl_VAHF01000011.1_prot_TXG51326.1_1168

25. ATP:cytidine 5'-phosphotransferase, EC 2.7.1.213, 2.7.1.48
   Adenosine 5-triphosphate + Cytidine → Adenosine 5-diphosphate + Cytidine 5-monophosphate + H+, proton  (chloroplast)
   Genes: lcl_VAHF01000009.1_prot_TXG54847.1_1334
   Note: Imported from aragem model, gpr from Uniprot

26. GTP:cytidine 5'-phosphotransferase, EC 2.7.1.48
   Guanosine triphosphate + Cytidine → Guanosine diphosphate + Cytidine 5-monophosphate + H+, proton  (chloroplast)
   Genes: lcl_VAHF01000009.1_prot_TXG54847.1_1334
   Note: Imported from aragem model, gpr from Uniprot

27. (S)-dihydroorotate:quinone oxidoreductase, EC 1.3.5.2
   Quinone + (S)-Dihydroorotate → Hydroquinone + Orotate  (chloroplast)
   Genes: lcl_VAHF01000008.1_prot_TXG56938.1_1208
   Note: Evidence and GPR from Uniprot or BRENDA

28. orotidine-5'-phosphate carboxy-lyase (UMP-forming), EC 4.1.1.23
   Orotidine 5'-phosphate → CO2, carbon dioxide + 2 H+, proton + Uridine 5-phosphate  (chloroplast)
   Genes: Potri.003G198500 or Potri.001G026300
   Note: Evidence and GPR from Uniprot or BRENDA

Subsystem: Pyrimidine metabolism